ModelinRefCondition_dgdg181_9_c (bgoli/cbmpy-dev): genome-scale metabolic model of an organism or community that the file does not name
File ModelinRefCondition_dgdg181_9_c.xml in the GitHub repository bgoli/cbmpy-dev.
Model "FAMESynFBAModel_5a03c09ddb57799ed03435916b9114e0" (cbmpy_fbc_model) generated with CBMPy (0.7.3.346) on Sun, 09 Oct 2016 21:55:03.

The model has 905 reactions, 817 metabolites and 0 genes. Metabolites by compartment: cytosol 696, periplasm 59, extracellular space 52, thylakoid lumen 10.
The model file names no subsystems; reactions are grouped by the subsystem or pathway that their identifiers have in BiGG, VMH, KEGG or MetaCyc, so a group may be only a fragment of its pathway.

Subsystems (reactions, genes):
- Cell Envelope Biosynthesis: 70, 0
- Cofactor and Prosthetic Group Biosynthesis: 67, 0
- Exchange and demand reactions: 61, 0
- Reactions with no subsystem: 47, 0
- Transport, Outer Membrane Porin: 44, 0
- Nucleotide Salvage Pathway: 40, 0
- Transport: 35, 0
- Arginine and proline metabolism: 34, 0
- Fatty acid biosynthesis: 30, 0
- Glycerophospholipid metabolism: 24, 0
- Transport, Inner Membrane: 23, 0
- Galactolipids metabolism: 23, 0
- Glycolysis / Gluconeogenesis: 22, 0
- Alternate Carbon Metabolism: 19, 0
- Tyrosine, Tryptophan, and Phenylalanine Metabolism: 19, 0
- tRNA charging: 19, 0
- Porphyrin and chlorophyll metabolism: 19, 0
- Purine and Pyrimidine Biosynthesis: 17, 0
- Oxidative Phosphorylation: 16, 0
- Valine, leucine, and isoleucine metabolism: 14, 0
- Carotenoid biosynthesis: 13, 0
- Pentose phosphate pathway: 12, 0
- Folate Metabolism: 12, 0
- Photosynthesis: 11, 0
- Inorganic Ion Transport and Metabolism: 11, 0
- Sulfolipid Biosynthesis: 10, 0
- Histidine metabolism: 10, 0
- Threonine and Lysine Metabolism: 10, 0
- Citric Acid Cycle: 7, 0
- Ubiquinone and other pterpenoids biosynthesis: 7, 0
- Alanine and Aspartate Metabolism: 6, 0
- Cysteine Metabolism: 6, 0
- Glutamate metabolism: 6, 0
- Lipopolysaccharide Biosynthesis / Recycling: 5, 0
- Pyruvate metabolism: 5, 0
- Glyoxylate and dicarboxylate metabolism: 5, 0
- Nitrogen metabolism: 5, 0
- Methionine Metabolism: 5, 0
- Vitamins and Cofactor Biosynthesis: 4, 0
- Riboflavin metabolism: 3, 0
- Starch and sucrose metabolism: 3, 0
- Fructose and mannose metabolism: 3, 0
- Terpenoid backbone biosynthesis: 3, 0
- Methylglyoxal Metabolism: 3, 0
- Anaplerotic Reactions: 3, 0
- Membrane Lipid Metabolism: 3, 0
- Peptidoglycan biosynthesis: 2, 0
- Vitamin B6 metabolism: 2, 0
- Butanoate metabolism: 2, 0
- Glyoxylate Metabolism: 2, 0
- Cofactor biosynthesis: Vitamin B12: 2, 0
- Heme Degradation: 2, 0
- PHB byosynthesis: 2, 0
- Nucleotides: 2, 0
- cyanophycin metabolism: 2, 0
- Central Metabolism: 2, 0
- Steroid biosynthesis: 2, 0
- Purine metabolism: 2, 0
- NAD Metabolism: 2, 0
- Pyrimidine metabolism: 2, 0
- Gluconeogenesis: 2, 0
- Glycine, serine, alanine, and threonine metabolism: 2, 0
- Polyprenyl Metabolism: 2, 0
- Glycogen and sucrose metabolism: 2, 0
- Tyrosine metabolism: 2, 0
- Folate biosynthesis: 2, 0
- Galactose metabolism: 2, 0
- Glutathione metabolism: 2, 0
- Glycine and Serine Metabolism: 2, 0
- Purine synthesis: 2, 0
- Transport: Thylakoid Membrane: 2, 0
- Nucleotide Metabolism: 1, 0
- Tetrahydrobiopterin: 1, 0
- ROS Detoxification: 1, 0
- Respiration: 1, 0
- Carbon fixation: 1, 0
- TCA cycle: 1, 0
- Amino Acid Metabolism: 1, 0
- Sulfur Cysteine and methionine metabolism: 1, 0
- Sterol Metabolism: 1, 0
- beta-Alanine metabolism: 1, 0
- Pyridoxine Metabolism: 1, 0
- Hydrogen production: 1, 0
- Phenylalanine metabolism: 1, 0
- Transport, Outer Membrane: 1, 0
- Cholesterol metabolism: 1, 0
- Thiamin Biosynthesis: 1, 0
- Thiamine metabolism: 1, 0
- CoA Biosynthesis: 1, 0
- Transport, extracellular: 1, 0
- Urea cycle/amino group metabolism: 1, 0
- Calvin cycle/Pentose phosphate pathway: 1, 0
- Biomass and maintenance functions: 1, 0
- IMP Biosynthesis: 1, 0
- Transport, ABC system: 1, 0
- Vitamin B12 metabolism: 1, 0
- COA SYNTHESIS: 1, 0
- Tryptophan metabolism: 1, 0
- Peptidoglycan Metabolism: 1, 0
- Cofactor and Prosthetic Group Biosynthesis, Porphyrin and Chlorophyll Metabolism: 1, 0
- Heme synthesis: 1, 0
- Inositol phosphate metabolism: 1, 0
- Terpenoid Biosynthesis: 1, 0
- Phenylalanine, tyrosine and tryptophan biosynthesis: 1, 0
- Glycerolipid metabolism: 1, 0
- Phylloquinone biosynthesis: 1, 0
- Glycine, serine and threonine metabolism: 1, 0
- Methionine and cysteine metabolism: 1, 0
- UREA CYCLE: 1, 0
- Photorespiration/Glyoxylate Degredation: 1, 0
- Aminosugar metabolism: 1, 0
- Carbohydrate Metabolism: 1, 0

Biomass reaction BiomassLipid: 0.13211 Digalactosyl-diacylglycerol(n-C16) + 0.009757 Digalactosyl-diacylglycerol(n-C16_1) + 0.00226 Digalactosyl-diacylglycerol(n-C18_0) + 0.002953 Digalactosyl-diacylglycerol(n-C18_1) + 0.002953 Digalactosyl-diacylglycerol(n-C18_1) + 0.033727 Digalactosyl-diacylglycerol(n-C18_2) + 0.073361 Digalactosyl-diacylglycerol(n-C18_3) + 0.000963 Digalactosyl-diacylglycerol(n-C18_3) + 0.00398 Digalactosyl-diacylglycerol(n-C18_4) + 0.192938 1,2-Diacyl-3-beta-D-galactosyl-sn-glycerol (n-C16) + 0.01123 1,2-Diacyl-3-beta-D-galactosyl-sn-glycerol (n-C16_1) + 0.000497 1,2-Diacyl-3-beta-D-galactosyl-sn-glycerol (n-C18_0) + 0.004602 1,2-Diacyl-3-beta-D-galactosyl-sn-glycerol (n-C18_1) + 0.004602 1,2-Diacyl-3-beta-D-galactosyl-sn-glycerol (n-C18_1) + 0.061434 1,2-Diacyl-3-beta-D-galactosyl-sn-glycerol (n-C18_2) + 0.091587 1,2-Diacyl-3-beta-D-galactosyl-sn-glycerol (n-C18_3) + 0.00046 1,2-Diacyl-3-beta-D-galactosyl-sn-glycerol (n-C18_3) + 0.002761 1,2-Diacyl-3-beta-D-galactosyl-sn-glycerol (n-C18_4) + 0.05087 Phosphatidylglycerol (dihexadecanoyl, n-C16_0) + 0.000867 Phosphatidylglycerol (dihexadec-9-enoyl, n-C16_1) + 0.001744 Phosphatidylglycerol (dioctadecanoyl, n-C18_0) + 0.003246 Phosphatidylglycerol (dioctadec-9-enoyl, n-C18_1) + 0.003246 Phosphatidylglycerol (dioctadec-enoyl, n-C18_1) + 0.032967 Phosphatidylglycerol (dioctadec-9-12-dienoyl, n-C18_2) + 6e-06 Phosphatidylglycerol (dioctadec-6-9-12-trienoyl, n-C18_3) + 0.008236 Phosphatidylglycerol (dioctadec-9-12-15-trienoyl, n-C18_3) + 6e-06 Phosphatidylglycerol (dioctadec-6-9-12-15-tetraenoyl, n-C18_4) + 0.151958 Sulfoquinovosyldiacylglycerol (n-C16_0) + 0.017555 Sulfoquinovosyldiacylglycerol (n-C16_1) + 0.003336 Sulfoquinovosyldiacylglycerol (n-C18_0) + 0.01952 Sulfoquinovosyldiacylglycerol (n-C18_1) + 0.01952 Sulfoquinovosyldiacylglycerol (n-C18_1) + 0.051887 Sulfoquinovosyldiacylglycerol (n-C18_2) + 0.001606 Sulfoquinovosyldiacylglycerol (n-C18_3) + 0.002224 Sulfoquinovosyldiacylglycerol (n-C18_3) + 6e-06 Sulfoquinovosyldiacylglycerol (n-C18_4) => Biomass Lipid

Biomass reaction BiomassProtein: 0.0849442 L-Alanine + 0.050423 L-Arginine + 0.0405602 L-Asparagine + 0.050323 L-Aspartate + 0.00996374 L-Cysteine + 0.0556556 L-Glutamine + 0.0605881 L-Glutamate + 0.0738726 Glycine + 0.018619 L-Histidine + 0.0628011 L-Isoleucine + 0.114131 L-Leucine + 0.0418688 L-Lysine + 0.0196255 L-Methionine + 0.040158 L-Phenylalanine + 0.0513274 L-Proline + 0.0580707 L-Serine + 0.0549512 L-Threonine + 0.0154991 L-Tryptophan + 0.0291865 L-Tyrosine + 0.0674315 L-Valine + 4.32 ATP + 4.32 H2O => 4.32 ADP + 4.32 Phosphate + 4.32 H+ + Biomass Protein